Metabolic pathways - Jeotgalibacillus malaysiensis (part 5 of 7)
KEGG pathway jeo01100
Organism: Jeotgalibacillus malaysiensis (Prokaryotes > Bacteria > Bacilli > Jeotgalibacillus)
Derived from the reference map by orthology, which does not show that the pathway is active here.

Further reactions
  Thiamine <=> Thiamin diphosphate. ATP + Thiamine <=> AMP + Thiamin diphosphate (R00619, EC 2.7.6.2). Catalysed by thiamine pyrophosphokinase: JMA_16380.
  UDP-N-acetyl-alpha-D-glucosamine <=> UDP-2-acetamido-4-dehydro-2,6-dideoxyglucose. UDP-N-acetyl-alpha-D-glucosamine <=> UDP-2-acetamido-4-dehydro-2,6-dideoxyglucose + H2O (R10266, EC 4.2.1.135). Catalysed by UDP-N-acetylglucosamine 4,6-dehydratase: JMA_29460, JMA_34020.
  2-trans,6-trans-Farnesal <=> Farnesoic acid. 2-trans,6-trans-Farnesal + NAD+ + H2O <=> Farnesoic acid + NADH + H+ (R08146, EC 1.2.1.3). Catalysed by aldehyde dehydrogenase (NAD+): JMA_12520.
  3-Ureidopropionate <=> beta-Alanine. 3-Ureidopropionate + H2O <=> beta-Alanine + CO2 + Ammonia (R00905, EC 3.5.1.6). Catalysed by beta-ureidopropionase / N-carbamoyl-L-amino-acid hydrolase: JMA_34290.
  (R)-3-Ureidoisobutyrate <=> (R)-3-Amino-2-methylpropanoate. (R)-3-Ureidoisobutyrate + H2O <=> (R)-3-Amino-2-methylpropanoate + CO2 + Ammonia (R04666, EC 3.5.1.6). Catalysed by beta-ureidopropionase / N-carbamoyl-L-amino-acid hydrolase: JMA_34290.
  Dethiobiotin <=> Biotin. Dethiobiotin + Sulfur donor + 2 S-Adenosyl-L-methionine + 2 e- + 2 H+ <=> Biotin + 2 L-Methionine + 2 5'-Deoxyadenosine (R01078, EC 2.8.1.6). Catalysed by biotin synthase: JMA_08590.
  L-Threonine <=> 2-Oxobutanoate. L-Threonine <=> 2-Oxobutanoate + Ammonia (R00996, EC 4.3.1.19). Catalysed by threonine dehydratase: JMA_15440.
  7,8-Dihydroneopterin 3'-triphosphate <=> 6-Pyruvoyltetrahydropterin. 7,8-Dihydroneopterin 3'-triphosphate <=> 6-Pyruvoyltetrahydropterin + Triphosphate (R04286, EC 4.2.3.12). Catalysed by 6-pyruvoyltetrahydropterin/6-carboxytetrahydropterin synthase: JMA_18370.
  Ammonia <=> L-Glutamine. ATP + L-Glutamate + Ammonia <=> ADP + Orthophosphate + L-Glutamine (R00253, EC 6.3.1.2). Catalysed by glutamine synthetase: JMA_17800.
  (2R)-3-Sulfolactate <=> 3-Sulfopyruvate. (2R)-3-Sulfolactate + NAD+ <=> 3-Sulfopyruvate + NADH + H+ (R07136, EC 1.1.1.37). Catalysed by malate dehydrogenase: JMA_24220.
  L-Arginine <=> L-Ornithine + Urea. L-Arginine + H2O <=> L-Ornithine + Urea (R00551, EC 3.5.3.1). Catalysed by arginase: JMA_01990.
  Propanoyl-CoA <=> Propenoyl-CoA. Electron-transferring flavoprotein + Propanoyl-CoA <=> Reduced electron-transferring flavoprotein + Propenoyl-CoA (R04432, EC 1.3.8.1). Catalysed by butyryl-CoA dehydrogenase: JMA_30560.
  O-Phospho-L-homoserine <=> L-Threonine. O-Phospho-L-homoserine + H2O <=> L-Threonine + Orthophosphate (R01466, EC 4.2.3.1). Catalysed by threonine synthase: JMA_18290.
  Ascorbate <=> L-Ascorbate 6-phosphate. Protein N(pi)-phospho-L-histidine + Ascorbate <=> Protein histidine + L-Ascorbate 6-phosphate (R07671, EC 2.7.1.194). Catalysed by ascorbate PTS system EIIB component: JMA_35270; ascorbate PTS system EIIC component: JMA_35260.
  Acetoacetate <=> (R)-3-Hydroxybutanoate. (R)-3-Hydroxybutanoate + NAD+ <=> Acetoacetate + NADH + H+ (R01361, EC 1.1.1.30). Catalysed by 3-hydroxybutyrate dehydrogenase: JMA_33390.
  L-Serine <=> Pyruvate. L-Serine <=> Pyruvate + Ammonia (R00220, EC 4.3.1.17, 4.3.1.19). Catalysed by L-serine dehydratase: JMA_16420, JMA_16430; threonine dehydratase: JMA_15440.
  3-Aminopropanal <=> beta-Alanine. 3-Aminopropanal + NAD+ + H2O <=> beta-Alanine + NADH + H+ (R00904, EC 1.2.1.3). Catalysed by aldehyde dehydrogenase (NAD+): JMA_12520.
  Decaprenol phosphate + UDP-N-acetyl-D-glucosamine <=> GlcNAc-pyrophosphoryldecaprenol. UDP-N-acetyl-D-glucosamine + Decaprenol phosphate <=> UMP + GlcNAc-pyrophosphoryldecaprenol (R12075, EC 2.7.8.35). Catalysed by UDP-GlcNAc:undecaprenyl-phosphate/decaprenyl-phosphate GlcNAc-1-phosphate transferase: JMA_29520.
  S-Adenosyl-L-methionine <=> S-Adenosyl-L-homocysteine. S-Adenosyl-L-methionine + DNA cytosine <=> S-Adenosyl-L-homocysteine + 5-Methylcytosine in DNA (R04858, EC 2.1.1.37). Catalysed by DNA (cytosine-5)-methyltransferase 1: JMA_35360, JMA_43080.
  1D-myo-Inositol 3-phosphate <=> myo-Inositol. 1D-myo-Inositol 3-phosphate + H2O <=> myo-Inositol + Orthophosphate (R01187, EC 3.1.3.25). Catalysed by myo-inositol-1(or 4)-monophosphatase: JMA_15320.
  N4-Acetylaminobutanal <=> 4-Acetamidobutanoate. N4-Acetylaminobutanal + NAD+ + H2O <=> 4-Acetamidobutanoate + NADH + H+ (R05050, EC 1.2.1.3). Catalysed by aldehyde dehydrogenase (NAD+): JMA_12520.
  1-Acyl-sn-glycerol 3-phosphate <=> Phosphatidate. Phosphatidate + CoA <=> 1-Acyl-sn-glycerol 3-phosphate + Acyl-CoA (R02241, EC 2.3.1.51). Catalysed by 1-acyl-sn-glycerol-3-phosphate acyltransferase: JMA_20020.
  [Lipoyl-carrier protein E2]-N6-octanoyl-L-lysine <=> Enzyme N6-(dihydrolipoyl)lysine. [Lipoyl-carrier protein E2]-N6-octanoyl-L-lysine + [Fe-S] cluster scaffold protein carrying a [4Fe-4S]2+ cluster + 2 S-Adenosyl-L-methionine + 2 Reduced [2Fe-2S] ferredoxin + 8 H+ <=> Enzyme N6-(dihydrolipoyl)lysine + [Fe-S] cluster scaffold protein + 2 Hydrogen sulfide + 4 Fe2+ + 2 L-Methionine + 2 5'-Deoxyadenosine + 2 Oxidized [2Fe-2S] ferredoxin (R12423, EC 2.8.1.8). Catalysed by lipoyl synthase: JMA_10700.
  2,5-Dioxopentanoate <=> 2-Oxoglutarate. 2,5-Dioxopentanoate + NADP+ + H2O <=> 2-Oxoglutarate + NADPH + H+ (R00264, EC 1.2.1.3). Catalysed by aldehyde dehydrogenase (NAD+): JMA_12520.
  Prephenate <=> 3-(4-Hydroxyphenyl)pyruvate. Prephenate + NAD+ <=> 3-(4-Hydroxyphenyl)pyruvate + CO2 + NADH + H+ (R01728, EC 1.3.1.12). Catalysed by prephenate dehydrogenase: JMA_19810.
  Succinate semialdehyde <=> Succinate. Succinate semialdehyde + NAD+ + H2O <=> Succinate + NADH + H+ (R00713, EC 1.2.1.16). Catalysed by succinate-semialdehyde dehydrogenase / glutarate-semialdehyde dehydrogenase: JMA_06260.
  Succinate semialdehyde <=> Succinate. Succinate semialdehyde + NADP+ + H2O <=> Succinate + NADPH + H+ (R00714, EC 1.2.1.16, 1.2.1.79). Catalysed by succinate-semialdehyde dehydrogenase / glutarate-semialdehyde dehydrogenase: JMA_06260.
  alpha-D-Glucose 6-phosphate <=> D-Glucose 1-phosphate. D-Glucose 1-phosphate <=> alpha-D-Glucose 6-phosphate (R00959, EC 5.4.2.2). Catalysed by phosphoglucomutase: JMA_12960.
  Phosphatidate <=> CDP-diacylglycerol. CTP + Phosphatidate <=> Diphosphate + CDP-diacylglycerol (R01799, EC 2.7.7.41). Catalysed by phosphatidate cytidylyltransferase: JMA_05080, JMA_17140.
  L-Ornithine <=> D-Ornithine (R00672, EC 5.1.1.10). Catalysed by amino-acid racemase: JMA_03540.
  L-Arogenate <=> L-Phenylalanine. L-Arogenate <=> L-Phenylalanine + H2O + CO2 (R00691, EC 4.2.1.51). Catalysed by prephenate dehydratase: JMA_23260.
  L-Glutamate 5-semialdehyde <=> L-Glutamate. L-Glutamate 5-semialdehyde + NADP+ + H2O <=> L-Glutamate + NADPH + H+ (R13148, EC 1.2.1.88). Catalysed by 1-pyrroline-5-carboxylate dehydrogenase: JMA_25660.
  Hexadecanoic acid <=> Palmitoyl-CoA. ATP + Hexadecanoic acid + CoA <=> AMP + Palmitoyl-CoA + Diphosphate (R01280, EC 6.2.1.3). Catalysed by long-chain-fatty-acid---CoA ligase: JMA_13570, JMA_23870.
  D-Ribose 5-phosphate <=> 5-Phospho-alpha-D-ribose 1-diphosphate. ATP + D-Ribose 5-phosphate <=> AMP + 5-Phospho-alpha-D-ribose 1-diphosphate (R01049, EC 2.7.6.1). Catalysed by ribose-phosphate pyrophosphokinase: JMA_00670, JMA_40630.
  D-Ribose 5-phosphate + D-Glyceraldehyde 3-phosphate + L-Glutamine <=> Pyridoxal phosphate. D-Ribose 5-phosphate + D-Glyceraldehyde 3-phosphate + L-Glutamine <=> Pyridoxal phosphate + L-Glutamate + 3 H2O + Orthophosphate (R10089, EC 4.3.3.6). Catalysed by pyridoxal 5'-phosphate synthase pdxS subunit: JMA_00210; pyridoxal 5'-phosphate synthase pdxT subunit: JMA_00220.
  2-Oxoadipate <=> Glutaryl-CoA. 2-Oxoadipate + CoA + NAD+ <=> Glutaryl-CoA + CO2 + NADH + H+ (R01933, EC 1.2.1.-). Catalysed by dihydrolipoyl dehydrogenase: JMA_09050, JMA_15240, JMA_20790; 2-oxoglutarate dehydrogenase E2 component (dihydrolipoamide succinyltransferase): JMA_18720.
  Cadaverine <=> N-Hydroxycadaverine. Cadaverine + FADH2 + Oxygen <=> N-Hydroxycadaverine + FAD + H2O (R13598, EC 1.14.13.-). Catalysed by putrescine/cadaverine/1,3-diaminopropane N-hydroxylase: JMA_14450.
  Presqualene diphosphate <=> 4,4'-Diapophytoene. Presqualene diphosphate <=> 4,4'-Diapophytoene + Diphosphate (R09793, EC 2.5.1.96). Catalysed by 4,4'-diapophytoene synthase: JMA_13810.
  4,4'-Diapophytoene <=> 4,4'-Diaponeurosporene. 4,4'-Diapophytoene + 3 FAD <=> 4,4'-Diaponeurosporene + 3 FADH2 (R07653, EC 1.3.8.2). Catalysed by 4,4'-diapophytoene desaturase: JMA_13790.
  Malonyl-[acyl-carrier protein] + Hexadecanoyl-[acp] <=> 3-Oxostearoyl-[acp]. Hexadecanoyl-[acp] + Malonyl-[acyl-carrier protein] <=> 3-Oxostearoyl-[acp] + Acyl-carrier protein + CO2 (R07762, EC 2.3.1.179). Catalysed by 3-oxoacyl-[acyl-carrier-protein] synthase II: JMA_14020.
  3-Oxostearoyl-[acp] <=> (3R)-3-Hydroxyoctadecanoyl-[acyl-carrier protein]. 3-Oxostearoyl-[acp] + NADPH + H+ <=> (3R)-3-Hydroxyoctadecanoyl-[acyl-carrier protein] + NADP+ (R07763, EC 1.1.1.100). Catalysed by 3-oxoacyl-[acyl-carrier protein] reductase: JMA_02530, JMA_07160, JMA_16480, JMA_17470, JMA_19020, JMA_27970, JMA_33270.
  (3R)-3-Hydroxyoctadecanoyl-[acyl-carrier protein] <=> (2E)-Octadecenoyl-[acp]. (3R)-3-Hydroxyoctadecanoyl-[acyl-carrier protein] <=> (2E)-Octadecenoyl-[acp] + H2O (R07764, EC 2.3.1.-, 4.2.1.-). Catalysed by 3-hydroxyacyl-[acyl-carrier-protein] dehydratase: JMA_29930.
  (2E)-Octadecenoyl-[acp] <=> Octadecanoyl-[acyl-carrier protein]. (2E)-Octadecenoyl-[acp] + NADH + H+ <=> Octadecanoyl-[acyl-carrier protein] + NAD+ (R07765, EC 1.3.1.9). Catalysed by enoyl-[acyl-carrier protein] reductase I: JMA_14260.
  Octanoic acid <=> [Lipoyl-carrier protein E2]-N6-octanoyl-L-lysine. ATP + Octanoic acid + Lipoyl-carrier protein E2 <=> [Lipoyl-carrier protein E2]-N6-octanoyl-L-lysine + AMP + Diphosphate (R12429, EC 6.3.1.20). Catalysed by lipoate---protein ligase: JMA_13560.
  Retinol <=> Retinal. Retinol + NAD+ <=> Retinal + NADH + H+ (R02124, EC 1.1.1.1). Catalysed by S-(hydroxymethyl)glutathione dehydrogenase / alcohol dehydrogenase: JMA_32360.
  CoA <=> Acyl-carrier protein. CoA + Apo-[acyl-carrier protein] <=> Adenosine 3',5'-bisphosphate + Acyl-carrier protein (R01625, EC 2.7.8.7). Catalysed by holo-[acyl-carrier protein] synthase: JMA_08240.
  Acetoacetyl-CoA <=> Acetoacetate. Succinyl-CoA + Acetoacetate <=> Succinate + Acetoacetyl-CoA (R00410, EC 2.8.3.5). Catalysed by 3-oxoacid CoA-transferase subunit A: JMA_20470, JMA_33420; 3-oxoacid CoA-transferase subunit B: JMA_20460, JMA_33410.
  Acetoacetyl-CoA <=> (S)-3-Hydroxybutanoyl-CoA. (S)-3-Hydroxybutanoyl-CoA + NADP+ <=> Acetoacetyl-CoA + NADPH + H+ (R01976, EC 1.1.1.157). Catalysed by 3-hydroxybutyryl-CoA dehydrogenase: JMA_08920, JMA_30580.
  Propanoyl-CoA <=> Propanoyl phosphate. Propanoyl-CoA + Orthophosphate <=> Propanoyl phosphate + CoA (R00921, EC 2.3.1.8). Catalysed by phosphate acetyltransferase: JMA_31050.
  Propanoyl-CoA <=> 2-Methylacetoacetyl-CoA. Propanoyl-CoA + Acetyl-CoA <=> CoA + 2-Methylacetoacetyl-CoA (R00927, EC 2.3.1.16). Catalysed by acetyl-CoA acyltransferase: JMA_26430.
  Propanoyl-CoA <=> Enzyme N6-(S-propyldihydrolipoyl)lysine. Propanoyl-CoA + Enzyme N6-(dihydrolipoyl)lysine <=> CoA + Enzyme N6-(S-propyldihydrolipoyl)lysine (R10998, EC 2.3.1.168). Catalysed by 2-oxoisovalerate dehydrogenase E2 component (dihydrolipoyl transacylase): JMA_20760.
  L-Glutamate <=> L-Glutamine. L-Glutamine + H2O <=> L-Glutamate + Ammonia (R00256, EC 3.5.1.2, 6.3.5.5). Catalysed by glutaminase: JMA_36610; carbamoyl-phosphate synthase large subunit: JMA_16190, JMA_31900; carbamoyl-phosphate synthase small subunit: JMA_16180, JMA_31890; phosphoribosylformylglycinamidine synthase subunit PurQ / glutaminase: JMA_11220.
  2-Oxoglutaramate <=> 2-Oxoglutarate. 2-Oxoglutaramate + H2O <=> 2-Oxoglutarate + Ammonia (R00269, EC 3.5.1.3). Catalysed by omega-amidase: JMA_14730.
  L-Glutamate <=> D-Glutamate (R00260, EC 5.1.1.3). Catalysed by glutamate racemase: JMA_23720.
  2-Oxoglutarate <=> L-Glutamate. 2 L-Glutamate + NADP+ <=> L-Glutamine + 2-Oxoglutarate + NADPH + H+ (R00114, EC 1.4.1.13). Catalysed by glutamate synthase (NADPH) large chain: JMA_34190; glutamate synthase (NADPH) small chain: JMA_34180.
  L-Glutamate <=> (S)-1-Pyrroline-5-carboxylate. (S)-1-Pyrroline-5-carboxylate + NAD+ + 2 H2O <=> L-Glutamate + NADH + H+ (R00707, EC 1.2.1.88). Catalysed by 1-pyrroline-5-carboxylate dehydrogenase: JMA_25660.
  2-Oxoglutarate <=> L-Glutamate. L-Glutamate + NAD+ + H2O <=> 2-Oxoglutarate + Ammonia + NADH + H+ (R00243, EC 1.4.1.2, 1.4.1.3). Catalysed by glutamate dehydrogenase: JMA_25640; glutamate dehydrogenase (NAD(P)+): JMA_06310.
  (4R)-4-Hydroxy-2-oxoglutarate <=> L-erythro-4-Hydroxyglutamate. L-erythro-4-Hydroxyglutamate + 2-Oxoglutarate <=> (4R)-4-Hydroxy-2-oxoglutarate + L-Glutamate (R05052, EC 2.6.1.1). Catalysed by aspartate aminotransferase: JMA_19560.
  L-erythro-4-Hydroxyglutamate <=> L-1-Pyrroline-3-hydroxy-5-carboxylate. L-1-Pyrroline-3-hydroxy-5-carboxylate + NAD+ + 2 H2O <=> L-erythro-4-Hydroxyglutamate + NADH + H+ (R04444, EC 1.2.1.88). Catalysed by 1-pyrroline-5-carboxylate dehydrogenase: JMA_25660.
  L-erythro-4-Hydroxyglutamate <=> L-1-Pyrroline-3-hydroxy-5-carboxylate. L-1-Pyrroline-3-hydroxy-5-carboxylate + NADP+ + 2 H2O <=> L-erythro-4-Hydroxyglutamate + NADPH + H+ (R04445, EC 1.2.1.88). Catalysed by 1-pyrroline-5-carboxylate dehydrogenase: JMA_25660.
  L-erythro-4-Hydroxyglutamate <=> L-4-Hydroxyglutamate semialdehyde. L-erythro-4-Hydroxyglutamate + NADH + H+ <=> L-4-Hydroxyglutamate semialdehyde + NAD+ + H2O (R05051, EC 1.2.1.88). Catalysed by 1-pyrroline-5-carboxylate dehydrogenase: JMA_25660.
  (4R)-4-Hydroxy-2-oxoglutarate <=> L-erythro-4-Hydroxyglutamate. D-Aspartate + (4R)-4-Hydroxy-2-oxoglutarate <=> Oxaloacetate + L-erythro-4-Hydroxyglutamate (R05053, EC 2.6.1.21). Catalysed by D-alanine transaminase: JMA_25160.
  Glycolaldehyde <=> Glycolate. Glycolaldehyde + NAD+ + H2O <=> Glycolate + NADH + H+ (R01333, EC 1.2.1.21). Catalysed by lactaldehyde dehydrogenase / glycolaldehyde dehydrogenase: JMA_14470.
  Pyridoxine <=> Pyridoxine phosphate. ATP + Pyridoxine <=> ADP + Pyridoxine phosphate (R01909, EC 2.7.1.35). Catalysed by pyridoxine kinase: JMA_31120.
  Glycine <=> L-2-Amino-3-oxobutanoic acid. Acetyl-CoA + Glycine <=> CoA + L-2-Amino-3-oxobutanoic acid (R00371, EC 2.3.1.29). Catalysed by glycine C-acetyltransferase: JMA_31290.
  Glycine <=> L-Threonine. L-Threonine <=> Glycine + Acetaldehyde (R00751, EC 4.1.2.48). Catalysed by threonine aldolase: JMA_05010.
  Acetate <=> Acetyl adenylate. ATP + Acetate <=> Diphosphate + Acetyl adenylate (R00316, EC 6.2.1.1). Catalysed by acetyl-CoA synthetase: JMA_05710, JMA_24850.
  Acetyl adenylate <=> Acetyl-CoA. Acetyl adenylate + CoA <=> AMP + Acetyl-CoA (R00236, EC 6.2.1.1). Catalysed by acetyl-CoA synthetase: JMA_05710, JMA_24850.
  Acetaldehyde <=> Acetate. Acetaldehyde + NAD+ + H2O <=> Acetate + NADH + H+ (R00710, EC 1.2.1.3). Catalysed by aldehyde dehydrogenase (NAD+): JMA_12520.
  Acetaldehyde <=> Acetate. Acetaldehyde + NADP+ + H2O <=> Acetate + NADPH + H+ (R00711, EC 1.2.1.-). Catalysed by aldehyde dehydrogenase: JMA_17610.
  Methylglyoxal <=> Pyruvate. Methylglyoxal + NAD+ + H2O <=> Pyruvate + NADH + H+ (R00203, EC 1.2.1.22). Catalysed by lactaldehyde dehydrogenase / glycolaldehyde dehydrogenase: JMA_14470.
  Pyruvate <=> (R)-Lactate. (R)-Lactate + 2 Ferricytochrome c <=> Pyruvate + 2 Ferrocytochrome c + 2 H+ (R00197, EC 1.1.2.4). Catalysed by D-lactate dehydrogenase (cytochrome): JMA_02790.
  Pyruvate <=> (S)-Lactate. (S)-Lactate + NAD+ <=> Pyruvate + NADH + H+ (R00703, EC 1.1.1.27). Catalysed by L-lactate dehydrogenase: JMA_33470.
  Pyruvate <=> L-Cysteine. L-Cysteine + H2O <=> Hydrogen sulfide + Pyruvate + Ammonia (R00782, EC 4.4.1.1, 4.4.1.13). Catalysed by cysteine-S-conjugate beta-lyase: JMA_07150; cysteine-S-conjugate beta-lyase: JMA_25740; cystathionine gamma-lyase / homocysteine desulfhydrase: JMA_30770.
  L-Cystine <=> Thiocysteine. L-Cystine + H2O <=> Pyruvate + Ammonia + Thiocysteine (R02408, EC 4.4.1.1, 4.4.1.13). Catalysed by cysteine-S-conjugate beta-lyase: JMA_07150; cysteine-S-conjugate beta-lyase: JMA_25740; cystathionine gamma-lyase / homocysteine desulfhydrase: JMA_30770.
  L-Cysteate <=> 3-Sulfopyruvate. L-Cysteate + 2-Oxoglutarate <=> 3-Sulfopyruvate + L-Glutamate (R02433, EC 2.6.1.1). Catalysed by aspartate aminotransferase: JMA_19560.
  Pyruvate <=> D-Alanine. D-Alanine + 2-Oxoglutarate <=> Pyruvate + D-Glutamate (R01148, EC 2.6.1.21). Catalysed by D-alanine transaminase: JMA_25160.
  D-Alanine <=> D-Alanyl-D-alanine. ATP + 2 D-Alanine <=> ADP + Orthophosphate + D-Alanyl-D-alanine (R01150, EC 6.3.2.4). Catalysed by D-alanine-D-alanine ligase: JMA_08150.
  Pyruvate <=> D-Alanine. D-Amino acid + Pyruvate <=> 2-Oxo acid + D-Alanine (R01344, EC 2.6.1.21). Catalysed by D-alanine transaminase: JMA_25160.
  Pyruvate <=> Mercaptopyruvate. Mercaptopyruvate + Thioredoxin <=> Hydrogen sulfide + Pyruvate + Thioredoxin disulfide (R03105, EC 2.8.1.2). Catalysed by thiosulfate/3-mercaptopyruvate sulfurtransferase: JMA_19350.
  L-Cysteine <=> D-Cysteine (R00903, EC 5.1.1.10). Catalysed by amino-acid racemase: JMA_03540.
  3-Sulfinylpyruvate <=> 3-Sulfino-L-alanine. 3-Sulfino-L-alanine + 2-Oxoglutarate <=> 3-Sulfinylpyruvate + L-Glutamate (R02619, EC 2.6.1.1). Catalysed by aspartate aminotransferase: JMA_19560.
  L-Cysteine + [Enzyme]-cysteine <=> [Enzyme]-S-sulfanylcysteine. [Enzyme]-cysteine + L-Cysteine <=> [Enzyme]-S-sulfanylcysteine + L-Alanine (R07460, EC 2.8.1.7). Catalysed by cysteine desulfurase: JMA_22960, JMA_24610.
  Mercaptopyruvate <=> L-Cysteine. L-Cysteine + 2-Oxoglutarate <=> Mercaptopyruvate + Glutamate (R00896, EC 2.6.1.1). Catalysed by aspartate aminotransferase: JMA_19560.
  Phosphoenolpyruvate <=> Pyruvate. Nucleoside triphosphate + Pyruvate <=> NDP + Phosphoenolpyruvate (R02320, EC 2.7.1.40). Catalysed by pyruvate kinase: JMA_24280.
  Oxaloacetate <=> L-Aspartate. L-Aspartate + H2O + Oxygen <=> Oxaloacetate + Ammonia + Hydrogen peroxide (R00357, EC 1.4.3.16). Catalysed by L-aspartate oxidase: JMA_35850.
  L-Threonine O-3-phosphate <=> D-1-Aminopropan-2-ol O-phosphate. L-Threonine O-3-phosphate <=> D-1-Aminopropan-2-ol O-phosphate + CO2 (R06530, EC 4.1.1.81). Catalysed by threonine-phosphate decarboxylase: JMA_30700.
  Glyoxylate <=> Glycolate. Glycolate + NAD+ <=> Glyoxylate + NADH + H+ (R00717, EC 1.1.1.26). Catalysed by glyoxylate reductase: JMA_26120.
  2-Oxoglutarate <=> Succinyl-CoA. 2-Oxoglutarate + CoA + NAD+ <=> Succinyl-CoA + CO2 + NADH + H+ (R08549, EC 1.2.1.105). Catalysed by 2-oxoglutarate dehydrogenase E1 component: JMA_18730; dihydrolipoyl dehydrogenase: JMA_09050, JMA_15240, JMA_20790; 2-oxoglutarate dehydrogenase E2 component (dihydrolipoamide succinyltransferase): JMA_18720.
  D-Glutamate <=> D-Glutamine. D-Glutamine + H2O <=> D-Glutamate + Ammonia (R01579, EC 3.5.1.2). Catalysed by glutaminase: JMA_36610; phosphoribosylformylglycinamidine synthase subunit PurQ / glutaminase: JMA_11220.
  L-Glutamine <=> D-Glutamine (R00579, EC 5.1.1.10). Catalysed by amino-acid racemase: JMA_03540.
  2-Hydroxy-6-oxoocta-2,4,7-trienoate <=> 3-Vinylcatechol. 3-Vinylcatechol + Oxygen <=> 2-Hydroxy-6-oxoocta-2,4,7-trienoate (R05404, EC 1.13.11.2). Catalysed by catechol 2,3-dioxygenase: JMA_05400.
  2-Methylpropanoyl-CoA <=> 2-Methylprop-2-enoyl-CoA. 2-Methylpropanoyl-CoA + Acceptor <=> 2-Methylprop-2-enoyl-CoA + Reduced acceptor (R02661, EC 1.3.8.1, 1.3.8.7). Catalysed by butyryl-CoA dehydrogenase: JMA_30560; acyl-CoA dehydrogenase: JMA_08890.
  (S)-3-Hydroxyisobutyrate <=> (S)-Methylmalonate semialdehyde. (S)-3-Hydroxyisobutyrate + NAD+ <=> (S)-Methylmalonate semialdehyde + NADH + H+ (R05066, EC 1.1.1.31). Catalysed by 3-hydroxyisobutyrate dehydrogenase: JMA_14890.
  (S)-Methylmalonate semialdehyde <=> Methylmalonate. (S)-Methylmalonate semialdehyde + NAD+ + H2O <=> Methylmalonate + NADH + H+ (R03869, EC 1.2.1.3). Catalysed by aldehyde dehydrogenase (NAD+): JMA_12520.
  2-Methylpropanoyl-CoA <=> [Dihydrolipoyllysine-residue (2-methylpropanoyl)transferase] S-(2-methylpropanoyl)dihydrolipoyllysine. 2-Methylpropanoyl-CoA + Enzyme N6-(dihydrolipoyl)lysine <=> CoA + [Dihydrolipoyllysine-residue (2-methylpropanoyl)transferase] S-(2-methylpropanoyl)dihydrolipoyllysine (R02662, EC 2.3.1.168). Catalysed by 2-oxoisovalerate dehydrogenase E2 component (dihydrolipoyl transacylase): JMA_20760.
  Phenylpyruvate <=> 2-Hydroxyphenylacetate. Phenylpyruvate + Oxygen <=> 2-Hydroxyphenylacetate + CO2 (R01372, EC 1.13.11.27). Catalysed by 4-hydroxyphenylpyruvate dioxygenase: JMA_35960.
  D-Phenylalanine <=> Phenylpyruvate. D-Phenylalanine + 2-Oxoglutarate <=> Phenylpyruvate + D-Glutamate (R01582, EC 2.6.1.21). Catalysed by D-alanine transaminase: JMA_25160.
  L-Phenylalanine <=> Phenylpyruvate. L-Phenylalanine + H2O + NAD+ <=> Phenylpyruvate + Ammonia + NADH + H+ (R00688, EC 1.4.1.20). Catalysed by phenylalanine dehydrogenase: JMA_35970.
  2-Phenylacetamide <=> Phenylacetic acid. 2-Phenylacetamide + H2O <=> Phenylacetic acid + Ammonia (R02540, EC 3.5.1.4). Catalysed by amidase: JMA_18030, JMA_28960.
  L-Phenylalanine <=> 2-Phenylacetamide. L-Phenylalanine + Oxygen <=> 2-Phenylacetamide + CO2 (R00698, EC 1.11.1.21). Catalysed by catalase-peroxidase: JMA_04380.
  L-Tyrosine <=> 3-(4-Hydroxyphenyl)pyruvate. L-Tyrosine + H2O + NAD+ <=> 3-(4-Hydroxyphenyl)pyruvate + Ammonia + NADH + H+ (R09830, EC 1.4.1.20). Catalysed by phenylalanine dehydrogenase: JMA_35970.
  Mandelonitrile <=> Prunasin. Prunasin + H2O <=> Mandelonitrile + D-Glucose (R02558, EC 3.2.1.21). Catalysed by beta-glucosidase: JMA_34740.
  Prunasin <=> Amygdalin. Prunasin + D-Glucose <=> Amygdalin + H2O (R02985, EC 3.2.1.21). Catalysed by beta-glucosidase: JMA_34740.
  Quercetin <=> Isoquercitrin. Isoquercitrin + H2O <=> Quercetin + beta-D-Glucose (R13065, EC 3.2.1.21). Catalysed by beta-glucosidase: JMA_34740.
  4-Coumaryl alcohol <=> p-Hydroxyphenyl lignin (R04007, EC 1.11.1.21). Catalysed by catalase-peroxidase: JMA_04380.
  Coniferyl alcohol <=> Guaiacyl lignin (R02596, EC 1.11.1.21). Catalysed by catalase-peroxidase: JMA_04380.
  Sinapyl alcohol <=> Syringyl lignin (R03919, EC 1.11.1.21). Catalysed by catalase-peroxidase: JMA_04380.
  Itaconate <=> Itaconyl-CoA. ATP + Itaconate + CoA <=> ADP + Orthophosphate + Itaconyl-CoA (R02404, EC 6.2.1.5). Catalysed by succinyl-CoA synthetase alpha subunit: JMA_16670; succinyl-CoA synthetase beta subunit: JMA_16660.
  Glycerone phosphate <=> Methylglyoxal. Glycerone phosphate <=> Methylglyoxal + Orthophosphate (R01016, EC 4.2.3.3). Catalysed by methylglyoxal synthase: JMA_19670.
  GTP <=> Guanosine 3'-diphosphate 5'-triphosphate. ATP + GTP <=> AMP + Guanosine 3'-diphosphate 5'-triphosphate (R00429, EC 2.7.6.5). Catalysed by GTP diphosphokinase / guanosine-3',5'-bis(diphosphate) 3'-diphosphatase: JMA_23070; GTP pyrophosphokinase: JMA_14210, JMA_36220.
  Guanosine 3'-diphosphate 5'-triphosphate <=> Guanosine 3',5'-bis(diphosphate). Guanosine 3'-diphosphate 5'-triphosphate + H2O <=> Guanosine 3',5'-bis(diphosphate) + Orthophosphate (R03409, EC 3.6.1.11, 3.6.1.40). Catalysed by exopolyphosphatase / guanosine-5'-triphosphate,3'-diphosphate pyrophosphatase: JMA_14970.
  Guanosine 3',5'-bis(diphosphate) <=> GDP. Guanosine 3',5'-bis(diphosphate) + H2O <=> GDP + Diphosphate (R00336, EC 3.1.7.2). Catalysed by GTP diphosphokinase / guanosine-3',5'-bis(diphosphate) 3'-diphosphatase: JMA_23070; guanosine-3',5'-bis(diphosphate) 3'-pyrophosphohydrolase: JMA_37160.
  GDP <=> GTP. GTP + Pyruvate <=> GDP + Phosphoenolpyruvate (R00430, EC 2.7.1.40). Catalysed by pyruvate kinase: JMA_24280.
  Guanine <=> GMP. GMP + Diphosphate <=> Guanine + 5-Phospho-alpha-D-ribose 1-diphosphate (R01229, EC 2.4.2.8). Catalysed by hypoxanthine phosphoribosyltransferase: JMA_00850.
  Xanthine <=> Xanthosine 5'-phosphate. Xanthosine 5'-phosphate + Diphosphate <=> Xanthine + 5-Phospho-alpha-D-ribose 1-diphosphate (R02142, EC 2.4.2.8). Catalysed by hypoxanthine phosphoribosyltransferase: JMA_00850.
  Xanthosine 5'-phosphate <=> Xanthosine. Xanthosine 5'-phosphate + H2O <=> Xanthosine + Orthophosphate (R02719, EC 3.1.3.5). Catalysed by 5'-nucleotidase: JMA_26230, JMA_42600; 5'-nucleotidase / UDP-sugar diphosphatase: JMA_28820, JMA_28850.
  Xanthosine <=> Xanthine. Xanthosine + Orthophosphate <=> Xanthine + alpha-D-Ribose 1-phosphate (R02297, EC 2.4.2.1). Catalysed by purine-nucleoside phosphorylase: JMA_19080.
  dGTP <=> dGMP. dGTP + H2O <=> dGMP + Diphosphate (R01855, EC 3.6.1.-). Catalysed by XTP/dITP diphosphohydrolase: JMA_23700.
  Deoxyguanosine <=> dGMP. ATP + Deoxyguanosine <=> ADP + dGMP (R01967, EC 2.7.1.113). Catalysed by deoxyguanosine kinase: JMA_00280.
  Deoxyguanosine <=> dGMP. dGMP + H2O <=> Deoxyguanosine + Orthophosphate (R01968, EC 3.1.3.5). Catalysed by 5'-nucleotidase: JMA_26230, JMA_42600; 5'-nucleotidase / UDP-sugar diphosphatase: JMA_28820, JMA_28850.
  Deoxyguanosine <=> Guanine. Deoxyguanosine + Orthophosphate <=> Guanine + 2-Deoxy-D-ribose 1-phosphate (R01969, EC 2.4.2.1). Catalysed by purine-nucleoside phosphorylase: JMA_19080.
  Dihydrofolate <=> Folate. Dihydrofolate + NAD+ <=> Folate + NADH + H+ (R02235, EC 1.5.1.3). Catalysed by dihydrofolate reductase: JMA_19180, JMA_42480.
  Folate <=> Tetrahydrofolate. Tetrahydrofolate + 2 NAD+ <=> Folate + 2 NADH + 2 H+ (R00937, EC 1.5.1.3). Catalysed by dihydrofolate reductase: JMA_19180, JMA_42480.
  Folinic acid <=> 5,10-Methenyltetrahydrofolate. ATP + Folinic acid + H+ <=> ADP + Orthophosphate + 5,10-Methenyltetrahydrofolate (R02301, EC 6.3.3.2). Catalysed by 5-formyltetrahydrofolate cyclo-ligase: JMA_21390.
  Tetrahydrofolate <=> 10-Formyltetrahydrofolate. L-Methionyl-tRNA + 10-Formyltetrahydrofolate <=> Tetrahydrofolate + N-Formylmethionyl-tRNA (R03940, EC 2.1.2.9). Catalysed by methionyl-tRNA formyltransferase: JMA_16320.
  Tetrahydrofolate <=> 5,10-Methenyltetrahydrofolate. 5'-Phosphoribosylglycinamide + 5,10-Methenyltetrahydrofolate + H2O <=> 5'-Phosphoribosyl-N-formylglycinamide + Tetrahydrofolate (R04326, EC 2.1.2.2). Catalysed by phosphoribosylglycinamide formyltransferase 1: JMA_11260.
  Folate <=> Tetrahydrofolate. Tetrahydrofolate + 2 NADP+ <=> Folate + 2 NADPH + 2 H+ (R00940, EC 1.5.1.3). Catalysed by dihydrofolate reductase: JMA_19180, JMA_42480.
  Dihydrofolate <=> Folate. Dihydrofolate + NADP+ <=> Folate + NADPH + H+ (R02236, EC 1.5.1.3). Catalysed by dihydrofolate reductase: JMA_19180, JMA_42480.
  L-Methionine <=> Methanethiol. O-Acetyl-L-homoserine + Methanethiol <=> L-Methionine + Acetate (R00651, EC 2.5.1.49). Catalysed by O-acetylhomoserine (thiol)-lyase: JMA_07220.
  Thiosulfate <=> Sulfite. Thiosulfate + Cyanide ion <=> Sulfite + Thiocyanate (R01931, EC 2.8.1.1). Catalysed by thiosulfate/3-mercaptopyruvate sulfurtransferase: JMA_19350.
  Adenosine <=> Adenine. Adenosine + Orthophosphate <=> Adenine + alpha-D-Ribose 1-phosphate (R01561, EC 2.4.2.1). Catalysed by purine-nucleoside phosphorylase: JMA_19080; purine-nucleoside/S-methyl-5'-thioadenosine phosphorylase / adenosine deaminase: JMA_16050.
  AMP <=> Adenine. AMP + Diphosphate <=> Adenine + 5-Phospho-alpha-D-ribose 1-diphosphate (R00190, EC 2.4.2.7). Catalysed by adenine phosphoribosyltransferase: JMA_23080.
  dATP <=> dADP. dATP + Pyruvate <=> dADP + Phosphoenolpyruvate (R01138, EC 2.7.1.40). Catalysed by pyruvate kinase: JMA_24280.
  dADP <=> dAMP. ATP + dAMP <=> ADP + dADP (R01547, EC 2.7.4.3). Catalysed by adenylate kinase: JMA_01550.
  dAMP <=> Deoxyadenosine. dAMP + H2O <=> Deoxyadenosine + Orthophosphate (R02088, EC 3.1.3.5). Catalysed by 5'-nucleotidase: JMA_26230, JMA_42600; 5'-nucleotidase / UDP-sugar diphosphatase: JMA_28820, JMA_28850.
  Deoxyadenosine <=> Adenine. Deoxyadenosine + Orthophosphate <=> Adenine + 2-Deoxy-D-ribose 1-phosphate (R02557, EC 2.4.2.1). Catalysed by purine-nucleoside phosphorylase: JMA_19080.
  dAMP <=> Deoxyadenosine. ATP + Deoxyadenosine <=> ADP + dAMP (R02089, EC 2.7.1.76). Catalysed by deoxyadenosine/deoxycytidine kinase: JMA_00270.
  Dimethyl sulfone <=> Methanesulfonic acid. Dimethyl sulfone + 2 Reduced FMN + 2 Oxygen <=> Methanesulfonic acid + Formaldehyde + 2 FMN + 2 H2O (R10203, EC 1.14.14.35). Catalysed by dimethylsulfone monooxygenase: JMA_31650.
  L-Methionine <=> Methanethiol. L-Methionine + H2O <=> Methanethiol + Ammonia + 2-Oxobutanoate (R00654, EC 4.4.1.11). Catalysed by methionine-gamma-lyase: JMA_24670.
  L-Methionine <=> L-Methionine S-oxide. L-Methionine + Thioredoxin disulfide + H2O <=> L-Methionine S-oxide + Thioredoxin (R02025, EC 1.8.4.14). Catalysed by L-methionine (R)-S-oxide reductase: JMA_24660.
  Cob(I)yrinate a,c diamide <=> Adenosyl cobyrinate a,c diamide. Cob(I)yrinate a,c diamide + ATP <=> Adenosyl cobyrinate a,c diamide + Triphosphate (R05220, EC 2.5.1.17). Catalysed by cob(I)alamin adenosyltransferase: JMA_30650.
  1-(5'-Phosphoribosyl)-5-amino-4-imidazolecarboxamide <=> 5-Amino-4-imidazolecarboxyamide. 1-(5'-Phosphoribosyl)-5-amino-4-imidazolecarboxamide + Diphosphate <=> 5-Amino-4-imidazolecarboxyamide + 5-Phospho-alpha-D-ribose 1-diphosphate (R04378, EC 2.4.2.7). Catalysed by adenine phosphoribosyltransferase: JMA_23080.
  Hypoxanthine <=> Adenine. Adenine + H2O <=> Hypoxanthine + Ammonia (R01244, EC 3.5.4.2). Catalysed by adenine deaminase: JMA_11310.
  Hypoxanthine <=> Deoxyinosine. Deoxyinosine + Orthophosphate <=> Hypoxanthine + 2-Deoxy-D-ribose 1-phosphate (R02748, EC 2.4.2.1). Catalysed by purine-nucleoside phosphorylase: JMA_19080.
  IMP <=> Hypoxanthine. IMP + Diphosphate <=> Hypoxanthine + 5-Phospho-alpha-D-ribose 1-diphosphate (R01132, EC 2.4.2.8). Catalysed by hypoxanthine phosphoribosyltransferase: JMA_00850.
  IMP <=> GMP. IMP + Ammonia + NADP+ <=> GMP + NADPH + H+ (R01134, EC 1.7.1.7). Catalysed by GMP reductase: JMA_35620.
  Dimethylallyl diphosphate <=> tRNA containing 6-isopentenyladenosine. Dimethylallyl diphosphate + tRNA adenine <=> Diphosphate + tRNA containing 6-isopentenyladenosine (R01122, EC 2.5.1.75). Catalysed by tRNA dimethylallyltransferase: JMA_17730.
  3-Methyl-2-oxobutanoic acid <=> L-Valine. L-Valine + H2O + NAD+ <=> 3-Methyl-2-oxobutanoic acid + Ammonia + NADH + H+ (R01434, EC 1.4.1.9). Catalysed by leucine dehydrogenase: JMA_20810.
